Cardiolipin Biosynthesis CL(18:4(6Z,9Z,12Z,15Z)/14:0/18:1(9Z)/18:2(9Z,12Z)) (SMP0218912)

Organism: Homo sapiens
Category: Metabolite Pathway / Metabolic

Description:
Cardiolipin (CL) is an important component of the inner mitochondrial membrane where it constitutes about 20% of the total lipid composition. It is essential for the optimal function of numerous enzymes that are involved in mitochondrial energy metabolism (Wikipedia). Cardiolipin biosynthesis occurs mainly in the mitochondria, but there also exists an alternative synthesis route for CDP-diacylglycerol that takes place in the endoplasmic reticulum. This second route may supplement this pathway. All membrane-localized enzymes are coloured dark green in the image. First, dihydroxyacetone phosphate (or glycerone phosphate) from glycolysis is used by the cytosolic enzyme glycerol-3-phosphate dehydrogenase [NAD(+)] to synthesize sn-glycerol 3-phosphate. Second, the mitochondrial outer membrane enzyme glycerol-3-phosphate acyltransferase esterifies an acyl-group to the sn-1 position of sn-glycerol 3-phosphate to form 1-acyl-sn-glycerol 3-phosphate (lysophosphatidic acid or LPA). Third, the enzyme 1-acyl-sn-glycerol-3-phosphate acyltransferase converts LPA into phosphatidic acid (PA or 1,2-diacyl-sn-glycerol 3-phosphate) by esterifying an acyl-group to the sn-2 position of the glycerol backbone. PA is then transferred to the inner mitochondrial membrane to continue cardiolipin synthesis. Fourth, magnesium-dependent phosphatidate cytidylyltransferase catalyzes the conversion of PA into CDP-diacylglycerol. Fifth, CDP-diacylglycerol--glycerol-3-phosphate 3-phosphatidyltransferase synthesizes phosphatidylglycerophosphate (PGP). Sixth, phosphatidylglycerophosphatase and protein-tyrosine phosphatase dephosphorylates PGP to form phosphatidylglycerol (PG). Last, cardiolipin synthase catalyzes the synthesis of cardiolipin by transferring a phosphatidyl group from a second CDP-diacylglycerol to PG. It requires a divalent metal cation cofactor.

References:
PMID 16678169, PMID 21173190, PMID 22409430, PMID 18238778, PMID 24549054, PMID 7772607, PMID 14702039, PMID 17974005